Tyrosine metabolism in Staphylococcus epidermidis NIH05003
Subsystem of AGORA2 Staphylococcus epidermidis NIH05003, a genome-scale metabolic model of Staphylococcus epidermidis NIH05003, version 2.01. It holds 7 reactions and 16 genes.

reaction | equation | compartment | EC | gene rule | PMID
3, 4-Dihydroxyphenylethyleneglycol:NAD+ Oxidoreductase | 3,4-Dihydroxymandelaldehyde + H+ + NADH <=> 3,4-Dihydroxyphenylethyleneglycol + NAD+ | cytosol | 1.1.1.1 | HMPREF1388_RS10200 or WP_000857159.1 or HMPREF1388_RS10815 or HMPREF1388_RS04490 or WP_002500600.1 or WP_002484496.1 or WP_001829310.1 | -
2-oxo-hept-3-ene-1,7-dioate hydratase | 2-Oxohept-3-ene-1,7-dioate + H2O => 2,4-Dihydroxyhept-2-enedioate | cytosol | 4.2.1.- | HMPREF1388_RS05075 | -
prephenate dehydrogenase | NAD+ + Prephenate => 3-(4-hydroxyphenyl)pyruvate + CO2 + NADH | cytosol | 1.3.1.12 | 1155133.3.746_15.peg | -
4-Hydroxyphenylpyruvate:oxygen oxidoreductase (decarboxylating) | 2 3-(4-hydroxyphenyl)pyruvate + O2 => 2 4-hydroxyphenylacetate + 2 CO2 | cytosol | - | EQW00_RS02175 | -
Tyrosine Transaminase | 2-Oxoglutarate + L-tyrosine <=> 3-(4-hydroxyphenyl)pyruvate + L-glutamate | cytosol | 2.6.1.1, 2.6.1.5, 2.6.1.57, 2.6.1.9 | 1155133.3.2022_21.peg | -
PrephenateNADP+ oxidoreductase(decarboxylating) | NADP+ + Prephenate => 3-(4-hydroxyphenyl)pyruvate + CO2 + NADPH | cytosol | 1.3.1.13 | HMPREF1388_RS07665 or EQW00_RS07430 | -
ATP:[protein]-L-tyrosine O-phosphotransferase (receptor-type) | ATP + H+ + Protein tyrosine <=> Protein Tyrosine Phosphate + ADP | cytosol | - | agrC or EQW00_RS07650 or WP_002505316.1 | -

Genes: HMPREF1388_RS10200, WP_000857159.1, HMPREF1388_RS10815, HMPREF1388_RS04490, WP_002500600.1, WP_002484496.1, WP_001829310.1, EQW00_RS02175, HMPREF1388_RS05075, 1155133.3.746_15.peg, HMPREF1388_RS07665, EQW00_RS07430, agrC, EQW00_RS07650, WP_002505316.1, 1155133.3.2022_21.peg